Propanoate metabolism in Mycobacterium abscessus 4S 0206
Subsystem of AGORA2 Mycobacterium abscessus 4S 0206, a genome-scale metabolic model of Mycobacterium abscessus 4S 0206, version 2.01. It holds 9 reactions and 46 genes.
Reactions are grouped by the subsystem they have in other AGORA2 strains.

- Acetoacetate + ATP + Coenzyme A -> Acetoacetyl-CoA + AMP + Diphosphate in the cytoplasm. Acetoacetyl Coenzyme A:Acetate Coa-Transferase (EC 6.2.1.16), encoded by HJ80_RS20150 or HJ80_RS02675 or HJ80_RS02670 or HJ80_RS20155 or ((HJ80_RS03880 or HJ80_RS24585 or HJ80_RS21140 or HJ80_RS03895 or HJ80_RS20150 or HJ80_RS07675 or HJ80_RS12695 or HJ80_RS12385 or HJ80_RS22825 or HJ80_RS10010 or HJ80_RS01535 or HJ80_RS20975 or HJ80_RS19450 or HJ80_RS10015 or HJ80_RS01825 or HJ80_RS17880 or HJ80_RS01870 or HJ80_RS18455 or HJ80_RS02735 or HJ80_RS16155 or HJ80_RS20155 or HJ80_RS11640 or HJ80_RS07070 or HJ80_RS08000 or HJ80_RS02670 or HJ80_RS06515 or HJ80_RS02830 or HJ80_RS11830 or HJ80_RS18130 or HJ80_RS17560 or HJ80_RS15530 or HJ80_RS20205 or HJ80_RS06690 or HJ80_RS00045 or HJ80_RS22060 or HJ80_RS02315 or HJ80_RS01120) and unknown gene).
- Succinyl-CoA <-> (R)-methylmalonyl-CoA(5-) in the cytoplasm. Methylmalonyl-CoA mutase (EC 5.4.99.2), encoded by HJ80_RS11190.
- ATP + Coenzyme A + Propionate -> ADP + hydrogenphosphate + Propanoyl-CoA in the cytoplasm. Acetate Coenzyme A Ligase (ADP-Forming) (EC 6.2.1.13), encoded by HJ80_RS13375 and unknown gene.
- Water + Oxaloacetate + Propanoyl-CoA -> 2-methylcitrate(3-) + Coenzyme A + proton in the cytoplasm. 2-Methylcitrate Synthase (EC 2.3.3.5), encoded by HJ80_RS01570.
- 2-methylcitrate(3-) -> (Z)-but-2-ene-1,2,3-tricarboxylate + Water in the cytoplasm. 2-methylcitrate dehydratase (EC 4.2.1.79), encoded by HJ80_RS01580.
- (Z)-but-2-ene-1,2,3-tricarboxylate + Water <-> (2S,3R)-3-hydroxybutane-1,2,3-tricarboxylate in the cytoplasm. 2-Methylisocitrate Dehydratase (EC 4.2.1.99), encoded by HJ80_RS11095.
- (2S,3R)-3-hydroxybutane-1,2,3-tricarboxylate <-> Pyruvate + Succinate in the cytoplasm. methylisocitrate lyase (EC 4.1.3.30), encoded by HJ80_RS01575.
- hydrogenphosphate + Propanoyl-CoA -> Coenzyme A + Propanoyl phosphate in the cytoplasm. Phosphate acetyltransferase (EC 2.3.1.8), encoded by HJ80_RS03395.
- ADP + Propanoyl phosphate <-> ATP + Propionate in the cytoplasm. Propionate kinase (EC 2.7.2.1), encoded by HJ80_RS03400.

Genes: HJ80_RS20150, HJ80_RS02675, HJ80_RS02670, HJ80_RS20155, HJ80_RS03880, HJ80_RS24585, HJ80_RS21140, HJ80_RS03895, HJ80_RS07675, HJ80_RS12695, HJ80_RS12385, HJ80_RS22825, HJ80_RS10010, HJ80_RS01535, HJ80_RS20975, HJ80_RS19450, HJ80_RS10015, HJ80_RS01825, HJ80_RS17880, HJ80_RS01870, HJ80_RS18455, HJ80_RS02735, HJ80_RS16155, HJ80_RS11640, HJ80_RS07070, HJ80_RS08000, HJ80_RS06515, HJ80_RS02830, HJ80_RS11830, HJ80_RS18130, HJ80_RS17560, HJ80_RS15530, HJ80_RS20205, HJ80_RS06690, HJ80_RS00045, HJ80_RS22060, HJ80_RS02315, HJ80_RS01120, HJ80_RS13375, HJ80_RS01580, HJ80_RS01575, HJ80_RS01570, HJ80_RS11095, HJ80_RS11190, HJ80_RS03400, HJ80_RS03395